Glycerophospholipid metabolism in Escherichia coli str. K-12 substr. MG1655
Subsystem of EX_glcn_e10.0-EX_tyr__L_e15.0Context_Model (extrevaro/e-merlin), a genome-scale metabolic model of Escherichia coli str. K-12 substr. MG1655. It holds 35 reactions and 11 genes.
The model file names no subsystems; reactions are grouped by the subsystem or pathway that their identifiers have in BiGG, VMH, KEGG or MetaCyc, so a group may be only a fragment of its pathway.

1. Glycerol-3-phosphate acyltransferase (C16:0), EC 2.3.1.15
   Glycerol 3-phosphate + Palmitoyl-ACP (n-C16:0ACP) → 1-hexadecanoyl-sn-glycerol 3-phosphate + Acyl carrier protein  (cytosol)
   Genes: acpP and plsB

2. 1-hexadecanoyl-sn-glycerol 3-phosphate O-acyltransferase (n-C16:0), EC 2.3.1.51
   1-hexadecanoyl-sn-glycerol 3-phosphate + Palmitoyl-ACP (n-C16:0ACP) → Acyl carrier protein + 1,2-dihexadecanoyl-sn-glycerol 3-phosphate  (cytosol)
   Genes: plsC

3. CDP-diacylglycerol synthetase (n-C16:0), EC 2.7.7.41
   CTP C9H12N3O14P3 + H+ + 1,2-dihexadecanoyl-sn-glycerol 3-phosphate → CDP-1,2-dihexadecanoylglycerol + Diphosphate  (cytosol)
   Genes: cdsA

4. Phosphatidylglycerol synthase (n-C16:0), EC 2.7.8.5
   CDP-1,2-dihexadecanoylglycerol + Glycerol 3-phosphate → CMP C9H12N3O8P + H+ + Phosphatidylglycerophosphate (dihexadecanoyl, n-C16:0)  (cytosol)
   Genes: pgsA

5. Phosphatidylglycerol phosphate phosphatase (n-C16:0), EC 3.1.3.27
   H2O + Phosphatidylglycerophosphate (dihexadecanoyl, n-C16:0) → Phosphatidylglycerol (dihexadecanoyl, n-C16:0) + Phosphate  (cytosol)
   Genes: pgpA or pgpB

6. Phosphatidylserine syntase (n-C16:0), EC 2.7.8.8
   CDP-1,2-dihexadecanoylglycerol + L-Serine → CMP C9H12N3O8P + H+ + Phosphatidylserine (dihexadecanoyl, n-C16:0)  (cytosol)
   Genes: pssA

7. Phosphatidylserine decarboxylase (n-C16:0), EC 4.1.1.65
   H+ + Phosphatidylserine (dihexadecanoyl, n-C16:0) → CO2 + Phosphatidylethanolamine (dihexadecanoyl, n-C16:0)  (cytosol)
   Genes: psd

8. Glycerol-3-phosphate acyltransferase (C16:1), EC 2.3.1.15
   Glycerol 3-phosphate + Cis-hexadec-9-enoyl-[acyl-carrier protein] (n-C16:1) → 1-hexadec-9-enoyl-sn-glycerol 3-phosphate + Acyl carrier protein  (cytosol)
   Genes: acpP and plsB

9. 1-hexadec-7-enoyl-sn-glycerol 3-phosphate O-acyltransferase (n-C16:1), EC 2.3.1.51
   1-hexadec-9-enoyl-sn-glycerol 3-phosphate + Cis-hexadec-9-enoyl-[acyl-carrier protein] (n-C16:1) → Acyl carrier protein + 1,2-dihexadec-9-enoyl-sn-glycerol 3-phosphate  (cytosol)
   Genes: plsC

10. CDP-diacylglycerol synthetase (n-C16:1), EC 2.7.7.41
   CTP C9H12N3O14P3 + H+ + 1,2-dihexadec-9-enoyl-sn-glycerol 3-phosphate → CDP-1,2-dihexadec-9-enoylglycerol + Diphosphate  (cytosol)
   Genes: cdsA

11. Phosphatidylglycerol synthase (n-C16:1), EC 2.7.8.5
   CDP-1,2-dihexadec-9-enoylglycerol + Glycerol 3-phosphate → CMP C9H12N3O8P + H+ + Phosphatidylglycerophosphate (dihexadec-9-enoyl, n-C16:1)  (cytosol)
   Genes: pgsA

12. Phosphatidylglycerol phosphate phosphatase (n-C16:1), EC 3.1.3.27
   H2O + Phosphatidylglycerophosphate (dihexadec-9-enoyl, n-C16:1) → Phosphatidylglycerol (dihexadec-9-enoyl, n-C16:1) + Phosphate  (cytosol)
   Genes: pgpA or pgpB

13. Phosphatidylserine syntase (n-C16:1), EC 2.7.8.8
   CDP-1,2-dihexadec-9-enoylglycerol + L-Serine → CMP C9H12N3O8P + H+ + Phosphatidylserine (dihexadec-9-enoyl, n-C16:1)  (cytosol)
   Genes: pssA

14. Phosphatidylserine decarboxylase (n-C16:1), EC 4.1.1.65
   H+ + Phosphatidylserine (dihexadec-9-enoyl, n-C16:1) → CO2 + Phosphatidylethanolamine (dihexadec-9enoyl, n-C16:1)  (cytosol)
   Genes: psd

15. Glycerol-3-phosphate acyltransferase (C18:1), EC 2.3.1.15
   Glycerol 3-phosphate + Cis-octadec-11-enoyl-[acyl-carrier protein] (n-C18:1) → 1-octadec-11-enoyl-sn-glycerol 3-phosphate + Acyl carrier protein  (cytosol)
   Genes: acpP and plsB

16. 1-octadec-7-enoyl-sn-glycerol 3-phosphate O-acyltransferase (n-C18:1), EC 2.3.1.51
   1-octadec-11-enoyl-sn-glycerol 3-phosphate + Cis-octadec-11-enoyl-[acyl-carrier protein] (n-C18:1) → Acyl carrier protein + 1,2-dioctadec-11-enoyl-sn-glycerol 3-phosphate  (cytosol)
   Genes: plsC

17. CDP-diacylglycerol synthetase (n-C18:1), EC 2.7.7.41
   CTP C9H12N3O14P3 + H+ + 1,2-dioctadec-11-enoyl-sn-glycerol 3-phosphate → CDP-1,2-dioctadec-11-enoylglycerol + Diphosphate  (cytosol)
   Genes: cdsA

18. Phosphatidylglycerol synthase (n-C18:1), EC 2.7.8.5
   CDP-1,2-dioctadec-11-enoylglycerol + Glycerol 3-phosphate → CMP C9H12N3O8P + H+ + Phosphatidylglycerophosphate (dioctadec-11-enoyl, n-C18:1)  (cytosol)
   Genes: pgsA

19. Phosphatidylglycerol phosphate phosphatase (n-C18:1), EC 3.1.3.27
   H2O + Phosphatidylglycerophosphate (dioctadec-11-enoyl, n-C18:1) → Phosphatidylglycerol (dioctadec-11-enoyl, n-C18:1) + Phosphate  (cytosol)
   Genes: pgpA or pgpB

20. Phosphatidylserine syntase (n-C18:1), EC 2.7.8.8
   CDP-1,2-dioctadec-11-enoylglycerol + L-Serine → CMP C9H12N3O8P + H+ + Phosphatidylserine (dioctadec-11-enoyl, n-C18:1)  (cytosol)
   Genes: pssA

21. Phosphatidylserine decarboxylase (n-C18:1), EC 4.1.1.65
   H+ + Phosphatidylserine (dioctadec-11-enoyl, n-C18:1) → CO2 + Phosphatidylethanolamine (dioctadec-11-enoyl, n-C18:1)  (cytosol)
   Genes: psd

22. Phosphatidylglycerol phosphate phosphatase (n-C14:0), EC 3.1.3.27
   H2O + Phosphatidylglycerophosphate (didodecanoyl, n-C12:0) → Phosphatidylglycerol (didodecanoyl, n-C12:0) + Phosphate  (cytosol)
   Genes: pgpA or pgpB

23. Phosphatidylglycerol phosphate phosphatase (periplasm, n-C14:0), EC 3.1.3.27
   H2O + Phosphatidylglycerophosphate (didodecanoyl, n-C12:0) → Phosphatidylglycerol (didodecanoyl, n-C12:0) + Phosphate  (periplasm)
   Genes: pgpA or pgpB

24. Phosphatidylglycerol phosphate phosphatase (n-C14:0)
   H2O + Phosphatidylglycerophosphate (ditetradecanoyl, n-C14:0) → Phosphatidylglycerol (ditetradecanoyl, n-C14:0) + Phosphate  (cytosol)
   Genes: pgpA or pgpB

25. Phosphatidylglycerol phosphate phosphatase (periplasm, n-C14:0)
   H2O + Phosphatidylglycerophosphate (ditetradecanoyl, n-C14:0) → Phosphatidylglycerol (ditetradecanoyl, n-C14:0) + Phosphate  (periplasm)
   Genes: pgpA or pgpB

26. Phosphatidylglycerol phosphate phosphatase (n-C14:1)
   H2O + Phosphatidylglycerophosphate (ditetradec-7-enoyl, n-C14:1) → Phosphatidylglycerol (ditetradec-7-enoyl, n-C14:1) + Phosphate  (cytosol)
   Genes: pgpA or pgpB

27. Phosphatidylglycerol phosphate phosphatase (periplasm, n-C14:1)
   H2O + Phosphatidylglycerophosphate (ditetradec-7-enoyl, n-C14:1) → Phosphatidylglycerol (ditetradec-7-enoyl, n-C14:1) + Phosphate  (periplasm)
   Genes: pgpA or pgpB

28. Phosphatidylglycerol phosphate phosphatase (periplasm, n-C16:0), EC 3.1.3.27
   H2O + Phosphatidylglycerophosphate (dihexadecanoyl, n-C16:0) → Phosphatidylglycerol (dihexadecanoyl, n-C16:0) + Phosphate  (periplasm)
   Genes: pgpA or pgpB

29. Cardiolipin synthase (periplasmic, n-C16:0)
   2 Phosphatidylglycerol (dihexadecanoyl, n-C16:0) ⇌ Cardiolipin (tetrahexadecanoyl, n-C16:0) + Glycerol  (periplasm)
   Genes: clsB or clsA

30. Cardiolipin synthase (periplasmic, n-C16:1)
   2 Phosphatidylglycerol (dihexadec-9-enoyl, n-C16:1) ⇌ Cardiolipin (tetrahexadec-9-enoyl, n-C16:1) + Glycerol  (periplasm)
   Genes: clsB or clsA

31. Cardiolipin synthase (periplasmic, n-C18:1)
   2 Phosphatidylglycerol (dioctadec-11-enoyl, n-C18:1) ⇌ Cardiolipin (tetraoctadec-11-enoyl, n-C18:1) + Glycerol  (periplasm)
   Genes: clsB or clsA

32. Phosphatidylglycerol phosphate phosphatase (periplasm, n-C16:1), EC 3.1.3.27
   H2O + Phosphatidylglycerophosphate (dihexadec-9-enoyl, n-C16:1) → Phosphatidylglycerol (dihexadec-9-enoyl, n-C16:1) + Phosphate  (periplasm)
   Genes: pgpA or pgpB

33. Phosphatidylglycerol phosphate phosphatase (n-C18:0), EC 3.1.3.27
   H2O + Phosphatidylglycerophosphate (dioctadecanoyl, n-C18:0) → Phosphatidylglycerol (dioctadecanoyl, n-C18:0) + Phosphate  (cytosol)
   Genes: pgpA or pgpB

34. Phosphatidylglycerol phosphate phosphatase (periplasm, n-C18:0), EC 3.1.3.27
   H2O + Phosphatidylglycerophosphate (dioctadecanoyl, n-C18:0) → Phosphatidylglycerol (dioctadecanoyl, n-C18:0) + Phosphate  (periplasm)
   Genes: pgpA or pgpB

35. Phosphatidylglycerol phosphate phosphatase (periplasm, n-C18:1), EC 3.1.3.27
   H2O + Phosphatidylglycerophosphate (dioctadec-11-enoyl, n-C18:1) → Phosphatidylglycerol (dioctadec-11-enoyl, n-C18:1) + Phosphate  (periplasm)
   Genes: pgpA or pgpB

Genes: plsC, clsB, clsA, cdsA, acpP, plsB, pgpA, pgpB, pgsA, psd, pssA